# DNA replication - Staphylococcus aureus subsp. aureus VC40
KEGG pathway suv03030
Organism: Staphylococcus aureus subsp. aureus VC40 (Prokaryotes > Bacteria > Bacilli > Staphylococcus)
Projected from a reference pathway through KEGG orthologs, so not all of it need apply to this organism.
Class: Genetic Information Processing > Replication and repair

Genes
* SAVC_08730: exonuclease [K02342; EC 2.7.7.7]
* SAVC_07725: DNA polymerase III DnaE [K02337; EC 2.7.7.7]
* polC (SAVC_05485): DNA polymerase III PolC [K03763; EC 2.7.7.7]
* SAVC_01975: DNA polymerase III subunits gamma and tau [K02343; EC 2.7.7.7]
* SAVC_02005: DNA polymerase III subunit delta [K02341; EC 2.7.7.7]
* holA (SAVC_07190): DNA polymerase III subunit delta [K02340; EC 2.7.7.7]
* SAVC_00010: DNA polymerase III subunit beta [K02338; EC 2.7.7.7]
* SAVC_00080: replicative DNA helicase [K02314; EC 5.6.2.3]
* SAVC_07060: DNA primase [K02316; EC 2.7.7.101]
* SAVC_01580: single-stranded DNA-binding protein [K03111]
* SAVC_09360: single strand DNA binding protein [K03111]
* SAVC_06425: ribonuclease H [K03469; EC 3.1.26.4]
* rnhB (SAVC_05385): ribonuclease HII [K03470; EC 3.1.26.4]
* SAVC_04865: ribonuclease HIII [K03471; EC 3.1.26.4]
* SAVC_07655: DNA polymerase I [K02335; EC 2.7.7.7]
* SAVC_08780: DNA ligase [K01972; EC 6.5.1.2]
